One subsystem of iHsaEC21_clean (MSBIDynamics/HMPV-Host-VBOF), a genome-scale metabolic model of an organism or community that the file does not name: 15 reactions and 34 genes.
The model file names no subsystems; reactions are grouped by the subsystem or pathway that their identifiers have in BiGG, VMH, KEGG or MetaCyc, so a group may be only a fragment of its pathway.

1. alcohol dehydrogenase (methanol), EC 1.1.1.244
   NAD+ + methanol ⇌ H+ + NADH + formaldehyde  (CCO-CYTOSOL)
   Genes: ADH1C or ADH6 or ADHFE1 or ADH1B or ADH4 or (ADH1A and ADH1C) or ADH5 or ADH1A or ADH7 or ZADH2 or (ADH1B and ADH1C) or (ADH1B and ADH1A) or ZADH2

2. N-acetyl-D-mannosamine kinase, EC 2.7.1.60
   ATP + N-acetyl-D-mannosamine → N-Acetyl-D-mannosamine 6-phosphate + ADP + H+  (CCO-CYTOSOL)
   Genes: GNE or NAGK

3. Deoxyribokinase, EC 2.7.1.15
   ATP + Deoxyribose → 2-Deoxy-D-ribose 5-phosphate + ADP + H+  (CCO-CYTOSOL)
   Genes: RBKS

4. deoxyribose-phosphate aldolase, EC 4.1.2.4
   2-Deoxy-D-ribose 5-phosphate → Glyceraldehyde 3-phosphate + acetaldehyde  (CCO-CYTOSOL)

5. aldehyde dehydrogenase (acetaldehyde, NAD), EC 1.2.1.3, 1.2.1.5
   acetaldehyde + H2O + NAD+ → Acetate + NADH + 2 H+  (CCO-CYTOSOL)
   Genes: ALDH1A1 or ALDH3B1 or ALDH1A2 or ALDH1A2 or ALDH9A1 or ALDH1A2 or ALDH3A2 or ALDH3B2 or ALDH7A1 or ALDH1A3 or ALDH3A1

6. aldehyde dehydrogenase (acetaldehyde, NADP), EC 1.2.1.4, 1.2.1.-, 1.2.1.5
   acetaldehyde + H2O + NADP+ → NADPH + Acetate + 2 H+  (CCO-CYTOSOL)
   Genes: ALDH3A1 or ALDH1A2 or ALDH9A1 or ALDH1A2 or ALDH1A2 or ALDH3A2 or ALDH3B1 or ALDH3B2

7. glycerol kinase, EC 2.7.1.30
   ATP + glycerol → ADP + Glycerol 3-phosphate + H+  (CCO-CYTOSOL)
   Genes: 2713_AT1 or GK2 or GK or GK

8. hexokinase (D-mannose:ATP), EC 2.7.1.1, 2.7.1.7
   ATP + D-mannopyranose → ADP + H+ + D-mannopyranose 6-phosphate  (CCO-CYTOSOL)
   Genes: HK3 or HKDC1 or HK1 or HK1 or HK2 or HK1 or GCK or GCK or HK1 or GCK or HK1

9. hexokinase (D-fructose:ATP), EC 2.7.1.1, 2.7.1.4
   ATP + keto-D-fructose → ADP + D-Fructose 6-phosphate + H+  (CCO-CYTOSOL)
   Genes: GCK or HK2 or HK1 or HK1 or HKDC1 or HK1 or HK1 or HK3 or GCK or HK1 or GCK

10. lactaldehyde dehydrogenase, EC 1.2.1.22
   H2O + L-Lactaldehyde + NAD+ → L-Lactate + NADH + 2 H+  (CCO-CYTOSOL)
   Genes: ALDH1A2 or ALDH3B1 or ALDH1A1 or ALDH1A2 or ALDH7A1 or ALDH1A2 or ALDH3B2 or ALDH3A2 or ALDH3A1 or ALDH1A3 or ALDH9A1

11. phenylacetate-CoA ligase, EC 6.2.1.30
   a phenyl acetate + ATP + CoA → Phenylacetyl-CoA + AMP + Diphosphate  (CCO-CYTOSOL)

12. Propane-1,2-diol:NADP+ 1-oxidoreductase, EC 1.1.1
   H+ + D-Lactaldehyde + NADPH → (R)-Propane-1,2-diol + NADP+  (CCO-CYTOSOL)
   Genes: AKR7A2 or AKR1A1 or AKR1B1 or AKR1A1

13. phosphopentomutase, EC 5.4.2.7, 5.4.2.2
   alpha-D-Ribose 1-phosphate ⇌ alpha-D-Ribose 5-phosphate  (CCO-CYTOSOL)
   Genes: PGM1

14. ribokinase, EC 2.7.1.15
   ATP + D-ribofuranose → ADP + H+ + alpha-D-Ribose 5-phosphate  (CCO-CYTOSOL)
   Genes: RBKS

15. UDPglucose 4-epimerase, EC 5.1.3.2
   UDP-alpha-D-glucose ⇌ UDPgalactose  (CCO-CYTOSOL)
   Genes: GALE or GALE

Subsystem: Alternate Carbon Metabolism